output_orthofinder_from_HS (PaulineGHG/aucomana): methylaspartate cycle
Organism: an organism or community that the file does not name
9 reactions and 16 genes.

1. fumarate hydratase (FUMHYDR-RXN)
   (S)-malate ⇌ H2O + fumarate  (cytosol)
   Genes: (EC042_4487) or (EC042_1779) or (EC042_1780)

2. fumarate reductase, iron-sulfur protein (RXN-14971)
   an electron-transfer quinone + succinate ⇌ an electron-transfer quinol + fumarate  (cytosol)
   Genes: (EC042_4630) or (EC042_0742) or (EC042_4629)

3. malate dehydrogenase (oxaloacetate-decarboxylating) (MALATE-DEH-RXN)
   (S)-malate + NAD+ ⇌ oxaloacetate + NADH + H+  (cytosol)
   Genes: (EC042_3521) or (EC042_0891) or (EC042_1612)

4. citrate (Si)-synthase (CITSYN-RXN)
   acetyl-CoA + H2O + oxaloacetate → citrate + CoA + H+  (cytosol)
   Genes: EC042_0737

5. aconitate hydratase 1 (ACONITATEDEHYDR-RXN)
   citrate ⇌ cis-aconitate + H2O  (cytosol)
   Genes: (EC042_1401) or (EC042_0117)

6. cis-aconitate hydratase (ACONITATEHYDR-RXN)
   cis-aconitate + H2O ⇌ D-threo-isocitrate  (cytosol)
   Genes: (EC042_1401) or (EC042_0117)

7. isocitrate dehydrogenase, NADP-dependent (ISOCITDEH-RXN)
   D-threo-isocitrate + NADP+ ⇌ 2-oxoglutarate + NADPH + CO2  (cytosol)
   Genes: EC042_1207

8. methylmalonyl-CoA mutase (METHYLMALONYL-COA-MUT-RXN)
   (R)-methylmalonyl-CoA ⇌ succinyl-CoA  (cytosol)
   Genes: EC042_3126

9. succinate-CoA ligase (SUCCCOASYN-RXN)
   succinate + CoA + ATP ⇌ succinyl-CoA + ADP + phosphate  (cytosol)
   Genes: (EC042_0745) or (EC042_0746)